Nitrogen metabolism in Escherichia coli 88 1467
Subsystem of AGORA2 Escherichia coli 88 1467, a genome-scale metabolic model of Escherichia coli 88 1467, version 2.01. It holds 7 reactions and 6 genes.

1. carbamate hydro-lyase (CBMTHL), EC 4.2.1.104
   Cyanate + H2O -> Carbamate  (cytosol)
   Genes: BD99_RS22065 or WP_000616247.1
   MetaNetX MNXR17227

2. carbamate hydro-lyase (CBMTHL2), EC 4.2.1.104
   Carbamate + 2 H+ <-> CO2 + Ammonium  (cytosol)
   Genes: WP_000616247.1 or BD99_RS22065
   MetaNetX MNXR81877

3. Cyanate C-N-lyase (CYNTCNL)
   Cyanate + H+ + Bicarbonate <-> Carbamate + CO2  (cytosol)
   Genes: WP_000616247.1 or BD99_RS22065

4. NADH:hydroxylamine oxidoreductase (HAMNOR)
   H2O + NAD+ + Ammonium <-> 2 H+ + Hydroxylamine + NADH  (cytosol)
   Genes: WP_000458817.1 or BD99_RS19275

5. nitric oxide dioxygenase (NODOx), EC 1.14.12.17
   NADH + 2 Nitric oxide + 2 O2 -> H+ + NAD+ + 2 Nitrate  (cytosol)
   Genes: 1005396.3.3411_88.peg
   MetaNetX MNXR3849

6. nitric oxide dioxygenase (NODOy), EC 1.14.12.17
   NADPH + 2 Nitric oxide + 2 O2 -> H+ + NADP+ + 2 Nitrate  (cytosol)
   Genes: 1005396.3.3411_88.peg
   MetaNetX MNXR3850

7. Ureidoglycolate hydrolase (UGLYCH), EC 3.5.3.19
   H2O + 2 H+ + (-)-Ureidoglycolate -> CO2 + glyoxylate + 2 Ammonium  (cytosol)
   Genes: BD99_RS21220
   MetaNetX MNXR84388

Genes: BD99_RS22065, WP_000616247.1, WP_000458817.1, BD99_RS19275, 1005396.3.3411_88.peg, BD99_RS21220